1382924.3 (emmamglass/PATHGENN): Citrate cycle (TCA cycle)
Organism: Helicobacter pylori oki422
7 reactions and 8 genes.
The model file names no subsystems; reactions are grouped by the subsystem or pathway that their identifiers have in BiGG, VMH, KEGG or MetaCyc, so a group may be only a fragment of its pathway.
Identifiers like hpyb:HPOKI102_07010 are KEGG genes, often of other species, which seem to stand in for this genome's matching genes.

reaction | equation | compartment | EC | gene rule | PMID
Fumarate Hydratase | L-Malate <-> Fumarate + H2O | cytosol | 4.2.1.2 | hpyb:HPOKI102_07010 | -
Complex_II | Q + Succinate <-> QH2 + Fumarate | cytosol | 1.3.5.1 | hpyf:HPOKI422_01245 or hpyb:HPOKI102_01260 or hhe:HH_1813 or hpyb:HPOKI102_01255 | -
Citrate Synthase | Oxaloacetate + H2O + Acetyl-CoA -> Citrate + CoA + H+ | cytosol | 2.3.3.1, 2.3.3.16, 2.3.3.3 | hpyf:HPOKI422_00165 | -
Aconitate Hydratase | Citrate <-> H2O + cis-Aconitate | cytosol | 4.2.1.3, 4.2.1.4 | hpyf:HPOKI422_03120 | -
Aconitate Hydratase, Cytoplasmic, Putative / Citrate Hydro-Lyase/Aconitase, Putative | cis-Aconitate + H2O <-> Isocitrate | cytosol | 4.2.1.3 | hpyf:HPOKI422_03120 | -
Isocitrate:Nadp+ Oxidoreductase | Isocitrate + NADP <-> NADPH + H+ + Oxalosuccinate | cytosol | 1.1.1.42 | hpyf:HPOKI422_00170 | -
IDH (ambiguous) | Oxalosuccinate + H+ -> CO2 + 2-Oxoglutarate | cytosol | 1.1.1.42, 4.1.1.- | hpyf:HPOKI422_00170 | -